Histidine Degradation in Staphylococcus aureus subsp. aureus NCTC 8325
Subsystem of Staphylococcus_aureus_subsp._aureus_NCTC_8325_SEED_model (yw595/SEED), a genome-scale metabolic model of Staphylococcus aureus subsp. aureus NCTC 8325. It holds 4 reactions and 4 genes.

1. N-Formimino-L-glutamate formiminohydrolase (rxn01639), EC 3.5.3.8
   L-Glutamate + Formamide → H2O + N-Formimino-L-glutamate  (cytosol)
   Genes: peg.2463

2. 4-imidazolone-5-propanoate amidohydrolase (rxn01642), EC 3.5.2.7
   H2O + 4-Imidazolone-5-propanoate → N-Formimino-L-glutamate  (cytosol)
   Genes: peg.2459

3. 4,5-Dihydro-4-oxo-5-imidazolepropanoate hydro-lyase (rxn02085), EC 4.2.1.49
   4-Imidazolone-5-propanoate ⇌ H2O + Urocanate  (cytosol)
   Genes: peg.2460

4. L-Histidine ammonia-lyase (rxn00867), EC 4.3.1.3
   L-Histidine → NH3 + Urocanate  (cytosol)
   Genes: peg.41

Genes: peg.2463, peg.2459, peg.2460, peg.41